Pathway: Carbon metabolism - Nosocomiicoccus ampullae
KEGG pathway namp01200
Organism: Nosocomiicoccus ampullae (Prokaryotes > Bacteria > Bacilli > Nosocomiicoccus)
Derived from the reference map by orthology, which does not show that the pathway is active here.
Class: Pathway map

Carbon metabolism is the most basic aspect of life. This map presents an overall view of central carbon metabolism, where the number of carbons is shown for each compound denoted by a circle, excluding a cofactor (CoA, CoM, THF, or THMPT) that is replaced by an asterisk. The map contains carbon utilization pathways of glycolysis (map00010), pentose phosphate pathway (map00030), and citrate cycle (map00020), and six known carbon fixation pathways (map00710 and map00720) as well as some pathways of methane metabolism (map00680). The six carbon fixation pathways are: (1) reductive pentose phosphate cycle (Calvin cycle) in plants and cyanobacteria that perform oxygenic photosynthesis, (2) reductive citrate cycle in photosynthetic green sulfur bacteria and some chemolithoautotrophs, (3) 3-hydroxypropionate bi-cycle in photosynthetic green nonsulfur bacteria, two variants of 4-hydroxybutyrate pathways in Crenarchaeota called (4) hydroxypropionate-hydroxybutyrate cycle and (5) dicarboxylate-hydroxybutyrate cycle, and (6) reductive acetyl-CoA pathway in methanogenic bacteria.

## Citrate cycle (TCA cycle, Krebs cycle) (module M00009, complete in this genome)
1) Acetyl-CoA + Oxaloacetate <=> Citrate. Citrate + CoA <=> Acetyl-CoA + H2O + Oxaloacetate (R00351, EC 2.3.3.1, 2.3.3.5). Catalysed by citrate synthase: citZ (KPF49_04855).
2) Citrate => Isocitrate. Citrate <=> cis-Aconitate + H2O (R01325, EC 4.2.1.3). Catalysed by aconitate hydratase: acnA (KPF49_04595). Then: Isocitrate <=> cis-Aconitate + H2O (R01900, EC 4.2.1.3). Catalysed by aconitate hydratase: acnA. Alternatively: Citrate <=> Isocitrate (R01324, EC 4.2.1.3). Catalysed by aconitate hydratase: acnA.
3) Isocitrate => 2-Oxoglutarate. Isocitrate + NADP+ <=> Oxalosuccinate + NADPH + H+ (R01899, EC 1.1.1.42). Catalysed by isocitrate dehydrogenase: icd (KPF49_04850). Then: Oxalosuccinate <=> 2-Oxoglutarate + CO2 (R00268, EC 1.1.1.42). Catalysed by isocitrate dehydrogenase: icd. Alternatively: Isocitrate + NADP+ <=> 2-Oxoglutarate + CO2 + NADPH + H+ (R00267, EC 1.1.1.42). Catalysed by isocitrate dehydrogenase: icd.
4) 2-Oxoglutarate + Enzyme N6-(lipoyl)lysine => [Dihydrolipoyllysine-residue succinyltransferase] S-succinyldihydrolipoyllysine. 2-Oxoglutarate + Thiamin diphosphate <=> 3-Carboxy-1-hydroxypropyl-ThPP + CO2 (R00621, EC 1.2.4.2). Catalysed by 2-oxoglutarate dehydrogenase E1 component: KPF49_04430. Then: 3-Carboxy-1-hydroxypropyl-ThPP + Enzyme N6-(lipoyl)lysine <=> [Dihydrolipoyllysine-residue succinyltransferase] S-succinyldihydrolipoyllysine + Thiamin diphosphate (R03316, EC 1.2.4.2). Catalysed by 2-oxoglutarate dehydrogenase E1 component: KPF49_04430. Alternatively: 2-Oxoglutarate + Enzyme N6-(lipoyl)lysine <=> [Dihydrolipoyllysine-residue succinyltransferase] S-succinyldihydrolipoyllysine + CO2 (R01700, EC 1.2.4.2). Catalysed by 2-oxoglutarate dehydrogenase E1 component: KPF49_04430.
5) [Dihydrolipoyllysine-residue succinyltransferase] S-succinyldihydrolipoyllysine => Succinyl-CoA + Enzyme N6-(dihydrolipoyl)lysine. Succinyl-CoA + Enzyme N6-(dihydrolipoyl)lysine <=> CoA + [Dihydrolipoyllysine-residue succinyltransferase] S-succinyldihydrolipoyllysine (R02570, EC 2.3.1.61). Catalysed by 2-oxoglutarate dehydrogenase E2 component (dihydrolipoamide succinyltransferase): odhB (KPF49_04435).
6) Enzyme N6-(dihydrolipoyl)lysine => Enzyme N6-(lipoyl)lysine. Enzyme N6-(dihydrolipoyl)lysine + NAD+ <=> Enzyme N6-(lipoyl)lysine + NADH + H+ (R07618, EC 1.8.1.4). Catalysed by dihydrolipoyl dehydrogenase: lpdA (KPF49_02275).
- Alternative to steps 4-5: 2-Oxoglutarate <=> Succinyl-CoA. 2 Reduced ferredoxin + Succinyl-CoA + CO2 + 2 H+ <=> 2 Oxidized ferredoxin + 2-Oxoglutarate + CoA (R01197, EC 1.2.7.11, 1.2.7.3). Catalysed by 2-oxoglutarate/2-oxoacid ferredoxin oxidoreductase subunit alpha: KPF49_03100; 2-oxoglutarate/2-oxoacid ferredoxin oxidoreductase subunit beta: KPF49_03105.
7) Succinyl-CoA <=> Succinate. ATP + Succinate + CoA <=> ADP + Orthophosphate + Succinyl-CoA (R00405, EC 6.2.1.5). Catalysed by succinyl-CoA synthetase alpha subunit: sucD (KPF49_02910); succinyl-CoA synthetase beta subunit: sucC (KPF49_02905).
8) Succinate <=> Fumarate. Quinone + Succinate <=> Hydroquinone + Fumarate (R02164, EC 1.3.5.1). Catalysed by succinate dehydrogenase flavoprotein subunit: sdhA (KPF49_04710); succinate dehydrogenase iron-sulfur subunit: sdhB (KPF49_04705); succinate dehydrogenase cytochrome b subunit: KPF49_04715.
9) Fumarate <=> (S)-Malate. (S)-Malate <=> Fumarate + H2O (R01082, EC 4.2.1.2). Catalysed by fumarate hydratase, class II: fumC (KPF49_05640).
10) (S)-Malate => Oxaloacetate. (S)-Malate + Quinone <=> Oxaloacetate + Hydroquinone (R00361, EC 1.1.5.4). Catalysed by malate dehydrogenase (quinone): mqo (KPF49_00170), mqo (KPF49_00370).

## Glycolysis, core module involving three-carbon compounds (module M00002, complete in this genome)
1) Glycerone phosphate <=> D-Glyceraldehyde 3-phosphate. D-Glyceraldehyde 3-phosphate <=> Glycerone phosphate (R01015, EC 5.3.1.1). Catalysed by triosephosphate isomerase (TIM): tpiA (KPF49_01465).
2) D-Glyceraldehyde 3-phosphate <=> 3-Phospho-D-glyceroyl phosphate. D-Glyceraldehyde 3-phosphate + Orthophosphate + NAD+ <=> 3-Phospho-D-glyceroyl phosphate + NADH + H+ (R01061, EC 1.2.1.59). Catalysed by glyceraldehyde-3-phosphate dehydrogenase (NAD(P)+) (phosphorylating): gap (KPF49_04810). Alternatively: D-Glyceraldehyde 3-phosphate + Orthophosphate + NADP+ <=> 3-Phospho-D-glyceroyl phosphate + NADPH + H+ (R01063, EC 1.2.1.59). Catalysed by glyceraldehyde-3-phosphate dehydrogenase (NAD(P)+) (phosphorylating): gap.
3) 3-Phospho-D-glyceroyl phosphate <=> 3-Phospho-D-glycerate. ATP + 3-Phospho-D-glycerate <=> ADP + 3-Phospho-D-glyceroyl phosphate (R01512, EC 2.7.2.3). Catalysed by phosphoglycerate kinase: KPF49_01460.
4) 3-Phospho-D-glycerate <=> 2-Phospho-D-glycerate. 2-Phospho-D-glycerate <=> 3-Phospho-D-glycerate (R01518, EC 5.4.2.12). Catalysed by 2,3-bisphosphoglycerate-independent phosphoglycerate mutase: gpmI (KPF49_01470).
5) 2-Phospho-D-glycerate <=> Phosphoenolpyruvate. 2-Phospho-D-glycerate <=> Phosphoenolpyruvate + H2O (R00658, EC 4.2.1.11). Catalysed by enolase 1/2/3: eno (KPF49_01475).
6) Phosphoenolpyruvate => Pyruvate. ATP + Pyruvate <=> ADP + Phosphoenolpyruvate (R00200, EC 2.7.1.40). Catalysed by pyruvate kinase: pyk (KPF49_04865).

## Pentose phosphate pathway, non-oxidative phase, fructose-6P => ribose-5P (module M00007, complete in this genome)
1) D-Fructose 6-phosphate + D-Glyceraldehyde 3-phosphate <=> D-Erythrose 4-phosphate + D-Xylulose 5-phosphate (R01067, EC 2.2.1.1). Catalysed by transketolase: tkt (KPF49_03205).
2) D-Erythrose 4-phosphate + D-Fructose 6-phosphate <=> Sedoheptulose 7-phosphate + D-Glyceraldehyde 3-phosphate. Sedoheptulose 7-phosphate + D-Glyceraldehyde 3-phosphate <=> D-Erythrose 4-phosphate + D-Fructose 6-phosphate (R08575, EC 2.2.1.2). Catalysed by transaldolase: fsa (KPF49_06700).
3) Sedoheptulose 7-phosphate + D-Glyceraldehyde 3-phosphate <=> D-Ribose 5-phosphate + D-Xylulose 5-phosphate (R01641, EC 2.2.1.1). Catalysed by transketolase: tkt.
4) D-Xylulose 5-phosphate <=> D-Ribulose 5-phosphate. D-Ribulose 5-phosphate <=> D-Xylulose 5-phosphate (R01529, EC 5.1.3.1). Catalysed by ribulose-phosphate 3-epimerase: rpe (KPF49_02605).
5) D-Ribulose 5-phosphate <=> D-Ribose 5-phosphate. D-Ribose 5-phosphate <=> D-Ribulose 5-phosphate (R01056, EC 5.3.1.6). Catalysed by ribose 5-phosphate isomerase B: rpiB (KPF49_06655).

## Glycine cleavage system (module M00621, complete in this genome)
1) Glycine + Lipoylprotein <=> [Protein]-S8-aminomethyldihydrolipoyllysine + CO2 (R03425, EC 1.4.4.2). Catalysed by glycine cleavage system P protein (glycine dehydrogenase) subunit 1: gcvPA (KPF49_03935); glycine cleavage system P protein (glycine dehydrogenase) subunit 2: gcvPB (KPF49_03940).
2) [Protein]-S8-aminomethyldihydrolipoyllysine + Tetrahydrofolate <=> Dihydrolipoylprotein + 5,10-Methylenetetrahydrofolate + Ammonia (R04125, EC 2.1.2.10). Catalysed by glycine cleavage system T protein (aminomethyltransferase): gcvT (KPF49_03930), KPF49_07075.
3) Dihydrolipoylprotein => Lipoylprotein. Dihydrolipoylprotein + NAD+ <=> Lipoylprotein + NADH + H+ (R03815, EC 1.8.1.4). Catalysed by dihydrolipoyl dehydrogenase: lpdA.
4) From the substrate of step 2: Glycine + Tetrahydrofolate => Ammonia + 5,10-Methylenetetrahydrofolate. Glycine + Tetrahydrofolate + NAD+ <=> 5,10-Methylenetetrahydrofolate + Ammonia + CO2 + NADH + H+ (R01221, EC 1.4.1.27). Catalysed by glycine cleavage system P protein (glycine dehydrogenase) subunit 1: gcvPA; glycine cleavage system P protein (glycine dehydrogenase) subunit 2: gcvPB; dihydrolipoyl dehydrogenase: lpdA; glycine cleavage system T protein (aminomethyltransferase): gcvT, KPF49_07075; glycine cleavage system H protein: gcvH (KPF49_01560).

## Cysteine biosynthesis, serine => cysteine (module M00021, complete in this genome)
1) L-Serine => O-Acetyl-L-serine. L-Serine + Acetyl-CoA <=> O-Acetyl-L-serine + CoA (R00586, EC 2.3.1.30). Catalysed by serine O-acetyltransferase: cysE (KPF49_07365).
2) O-Acetyl-L-serine + Hydrogen sulfide => L-Cysteine. O-Acetyl-L-serine + Hydrogen sulfide <=> L-Cysteine + Acetate (R00897, EC 2.5.1.47). Catalysed by cysteine synthase: cysK (KPF49_07490).

## Reductive pentose phosphate cycle (Calvin cycle) (module M00165, partly present)
1) CO2 + D-Ribulose 1,5-bisphosphate => 3-Phospho-D-glycerate. Reaction R00024. No gene is listed for this step.
2) 3-Phospho-D-glycerate <=> 3-Phospho-D-glyceroyl phosphate. Reaction R01512 (KPF49_01460), as in step 3 of module M00002.
3) 3-Phospho-D-glyceroyl phosphate <=> D-Glyceraldehyde 3-phosphate. Reaction R01061 (gap), as in step 2 of module M00002. Alternatively: Reaction R01063 (gap), as in step 2 of module M00002.
4) D-Glyceraldehyde 3-phosphate <=> Glycerone phosphate. Reaction R01015 (tpiA), as in step 1 of module M00002.
5) D-Glyceraldehyde 3-phosphate + Glycerone phosphate <=> D-Fructose 1,6-bisphosphate. D-Fructose 1,6-bisphosphate <=> Glycerone phosphate + D-Glyceraldehyde 3-phosphate (R01068, EC 4.1.2.13). Catalysed by fructose-bisphosphate aldolase, class I: KPF49_06265.
6) D-Fructose 1,6-bisphosphate => D-Fructose 6-phosphate. D-Fructose 1,6-bisphosphate + H2O <=> D-Fructose 6-phosphate + Orthophosphate (R00762, EC 3.1.3.11). Catalysed by fructose-1,6-bisphosphatase II: glpX (KPF49_06690).
7) D-Fructose 6-phosphate + D-Glyceraldehyde 3-phosphate <=> D-Erythrose 4-phosphate + D-Xylulose 5-phosphate. Reaction R01067 (tkt), as in step 1 of module M00007.
8) D-Erythrose 4-phosphate + Glycerone phosphate => Sedoheptulose 1,7-bisphosphate. Sedoheptulose 1,7-bisphosphate <=> Glycerone phosphate + D-Erythrose 4-phosphate (R01829, EC 4.1.2.13). Catalysed by fructose-bisphosphate aldolase, class I: KPF49_06265.
9) From the product of step 7: D-Erythrose 4-phosphate + D-Fructose 6-phosphate <=> Sedoheptulose 7-phosphate + D-Glyceraldehyde 3-phosphate. Reaction R08575 (fsa), as in step 2 of module M00007.
10) From the product of step 8: Sedoheptulose 1,7-bisphosphate => Sedoheptulose 7-phosphate. Reaction R01845. No gene is listed for this step.
11) Sedoheptulose 7-phosphate + D-Glyceraldehyde 3-phosphate <=> D-Ribose 5-phosphate + D-Xylulose 5-phosphate. Reaction R01641 (tkt), as in step 3 of module M00007.
12) D-Ribose 5-phosphate <=> D-Ribulose 5-phosphate. Reaction R01056 (rpiB), as in step 5 of module M00007.
13) From the product of step 11: D-Xylulose 5-phosphate <=> D-Ribulose 5-phosphate. Reaction R01529 (rpe), as in step 4 of module M00007.
14) D-Ribulose 5-phosphate => D-Ribulose 1,5-bisphosphate. Reaction R01523. No gene is listed for this step.

## Serine biosynthesis, glycerate-3P => serine (module M00020, partly present)
1) 3-Phospho-D-glycerate => 3-Phosphonooxypyruvate. 3-Phospho-D-glycerate + NAD+ <=> 3-Phosphonooxypyruvate + NADH + H+ (R01513, EC 1.1.1.95). Catalysed by D-3-phosphoglycerate dehydrogenase / 2-oxoglutarate reductase: KPF49_00205.
2) 3-Phosphonooxypyruvate => O-Phospho-L-serine. O-Phospho-L-serine + 2-Oxoglutarate <=> 3-Phosphonooxypyruvate + L-Glutamate (R04173, EC 2.6.1.52). Catalysed by phosphoserine aminotransferase: serC (KPF49_00200).
3) O-Phospho-L-serine => L-Serine. Reaction R00582. No gene is listed for this step.

## Further reactions
- Acetyl-CoA => Malonyl-CoA. ATP + Acetyl-CoA + HCO3- <=> ADP + Orthophosphate + Malonyl-CoA (R00742, EC 6.4.1.2). Catalysed by acetyl-CoA carboxylase, biotin carboxylase subunit: accC (KPF49_03980), KPF49_07825; acetyl-CoA carboxylase carboxyl transferase subunit alpha: KPF49_04875; acetyl-CoA carboxylase carboxyl transferase subunit beta: accD (KPF49_04880); acetyl-CoA carboxylase biotin carboxyl carrier protein: accB (KPF49_03975), KPF49_07830.
- Acetyl-CoA <=> Pyruvate. 2 Reduced ferredoxin + Acetyl-CoA + CO2 + 2 H+ <=> 2 Oxidized ferredoxin + Pyruvate + CoA (R01196, EC 1.2.7.11). Catalysed by 2-oxoglutarate/2-oxoacid ferredoxin oxidoreductase subunit alpha: KPF49_03100; 2-oxoglutarate/2-oxoacid ferredoxin oxidoreductase subunit beta: KPF49_03105.
- Pyruvate => Phosphoenolpyruvate. ATP + Pyruvate + Orthophosphate <=> AMP + Phosphoenolpyruvate + Diphosphate (R00206, EC 2.7.9.1). Catalysed by pyruvate, orthophosphate dikinase: ppdK (KPF49_02740).
- D-Fructose 6-phosphate => D-Fructose 1,6-bisphosphate. ATP + D-Fructose 6-phosphate <=> ADP + D-Fructose 1,6-bisphosphate (R00756, EC 2.7.1.11). Catalysed by 6-phosphofructokinase 1: pfkA (KPF49_04870).
- Hydrogen peroxide => Oxygen. 2 Hydrogen peroxide <=> Oxygen + 2 H2O (R00009, EC 1.11.1.6). Catalysed by catalase: KPF49_06450.
- Glycine => L-Serine. 5,10-Methylenetetrahydrofolate + Glycine + H2O <=> Tetrahydrofolate + L-Serine (R00945, EC 2.1.2.1). Catalysed by glycine hydroxymethyltransferase: KPF49_06645.
- Acetate => Acetyl-CoA. ATP + Acetate + CoA <=> AMP + Diphosphate + Acetyl-CoA (R00235, EC 6.2.1.1). Catalysed by acetyl-CoA synthetase: acsA (KPF49_05055).
- Formate + Tetrahydrofolate => 10-Formyltetrahydrofolate. Tetrahydrofolate + Formate + ATP <=> ADP + Orthophosphate + 10-Formyltetrahydrofolate (R00943, EC 6.3.4.3). Catalysed by formate--tetrahydrofolate ligase: KPF49_05050.
- 10-Formyltetrahydrofolate => 5,10-Methenyltetrahydrofolate. 5,10-Methenyltetrahydrofolate + H2O <=> 10-Formyltetrahydrofolate + H+ (R01655, EC 3.5.4.9). Catalysed by methylenetetrahydrofolate dehydrogenase (NADP+) / methenyltetrahydrofolate cyclohydrolase: folD (KPF49_02190), KPF49_06140.
- 5,10-Methenyltetrahydrofolate => 5,10-Methylenetetrahydrofolate. 5,10-Methylenetetrahydrofolate + NADP+ <=> 5,10-Methenyltetrahydrofolate + NADPH (R01220, EC 1.5.1.5). Catalysed by methylenetetrahydrofolate dehydrogenase (NADP+) / methenyltetrahydrofolate cyclohydrolase: folD, KPF49_06140.
- Oxaloacetate => Phosphoenolpyruvate. ATP + Oxaloacetate <=> ADP + Phosphoenolpyruvate + CO2 (R00341, EC 4.1.1.49). Catalysed by phosphoenolpyruvate carboxykinase (ATP): pckA (KPF49_05230).
- D-Ribose 5-phosphate <=> 5-Phospho-alpha-D-ribose 1-diphosphate. ATP + D-Ribose 5-phosphate <=> AMP + 5-Phospho-alpha-D-ribose 1-diphosphate (R01049, EC 2.7.6.1). Catalysed by ribose-phosphate pyrophosphokinase: KPF49_07550.
- (Z)-But-2-ene-1,2,3-tricarboxylate <=> (2S,3R)-3-Hydroxybutane-1,2,3-tricarboxylate. (2S,3R)-3-Hydroxybutane-1,2,3-tricarboxylate <=> (Z)-But-2-ene-1,2,3-tricarboxylate + H2O (R04425, EC 4.2.1.99). Catalysed by aconitate hydratase A / 2-methylisocitrate dehydratase: acnA.
- Pyruvate => Acetyl-CoA. Pyruvate + CoA + NAD+ <=> Acetyl-CoA + CO2 + NADH + H+ (R00209, EC 1.2.1.104). Catalysed by pyruvate dehydrogenase E1 component subunit alpha: pdhA (KPF49_02260); pyruvate dehydrogenase E1 component subunit beta: KPF49_02265; dihydrolipoyl dehydrogenase: lpdA; pyruvate dehydrogenase E2 component (dihydrolipoyllysine-residue acetyltransferase): KPF49_02270.
- 2-Oxoglutarate => Succinyl-CoA. 2-Oxoglutarate + CoA + NAD+ <=> Succinyl-CoA + CO2 + NADH + H+ (R08549, EC 1.2.1.105). Catalysed by 2-oxoglutarate dehydrogenase E1 component: KPF49_04430; dihydrolipoyl dehydrogenase: lpdA; 2-oxoglutarate dehydrogenase E2 component (dihydrolipoamide succinyltransferase): odhB.
- L-Serine => Ammonia + Pyruvate. L-Serine <=> Pyruvate + Ammonia (R00220, EC 4.3.1.17). Catalysed by L-serine dehydratase: sdaAB (KPF49_02635), sdaAA (KPF49_02640).
- Ammonia => Carbamoyl phosphate. ATP + Ammonia + HCO3- <=> ADP + Carbamoyl phosphate + H2O (R00150, EC 2.7.2.2). Catalysed by carbamate kinase: arcC (KPF49_03165).
- Formate => CO2. Formate + NAD+ <=> H+ + CO2 + NADH (R00519, EC 1.17.1.9). Catalysed by formate dehydrogenase major subunit: fdhF (KPF49_00805).

## Modules complete in this genome
- Cysteine biosynthesis, serine => cysteine (M00021)
- Citrate cycle, first carbon oxidation, oxaloacetate => 2-oxoglutarate (M00010)
- Citrate cycle, second carbon oxidation, 2-oxoglutarate => oxaloacetate (M00011)
- Glycolysis, core module involving three-carbon compounds (M00002)
- PRPP biosynthesis, ribose-5P => PRPP (M00005)
- Pentose phosphate pathway, non-oxidative phase, fructose-6P => ribose-5P (M00007)
- Citrate cycle (TCA cycle, Krebs cycle) (M00009)
- Glycine cleavage system (M00621)
- Pyruvate oxidation, pyruvate => acetyl-CoA (M00307)
